Thiamine metabolism in Enterococcus faecalis B4568
Subsystem of AGORA2 Enterococcus faecalis B4568, a genome-scale metabolic model of Enterococcus faecalis B4568, version 2.01. It holds 9 reactions and 10 genes.

- Adenylyl-[ThiS protein] + S-sulfanylcysteine-[IscS protein] + NADPH <=> AMP + HS-[IscS protein] + NADP+ + Thiocarboxy-[ThiS protein] in the cytosol. tRNA uracil 4-sulfurtransferase, encoded by 1157407.3.2730_15.peg.
- ATP + L-cysteine + 1-deoxy-D-xylulose 5-phosphate + L-tyrosine => 4-Hydroxy-benzyl alcohol + 4-Methyl-5-(2-phosphoethyl)-thiazole + L-alanine + AMP + CO2 + H2O + H+ + Diphosphate in the cytosol. thiazole phosphate synthesis, encoded by unknown genes and (SQK_RS16510 or SQK_RS14550) and unknown genes. MetaNetX MNXR69971.
- 2-Methyl-4-amino-5-hydroxymethylpyrimidine diphosphate + 4-Methyl-5-(2-phosphoethyl)-thiazole + H+ => Diphosphate + Thiamin monophosphate in the cytosol. thiamine-phosphate diphosphorylase (EC 2.5.1.3), encoded by SQK_RS17465. MetaNetX MNXR55960.
- 2-Methyl-4-amino-5-hydroxymethylpyrimidine diphosphate + 4-Methyl-5-[2-(phosphonooxy)ethyl]-1,3-thiazole-2-carboxylate + 2 H+ <=> CO2 + Diphosphate + Thiamin monophosphate in the cytosol. Thiamine-phosphate diphosphorylase, encoded by 1157407.3.2581_5.peg.
- ATP + Thiamin => AMP + H+ + Thiamine diphosphate in the cytosol. Thiamin Pyrophosphokinase (Ec 2.7.6.2), encoded by SQK_RS19540. KEGG R00619; MetaNetX MNXR104886.
- H2O + Thiamin => 4-Amino-5-hydroxymethyl-2-methylpyrimidine + 4-Methyl-5-(2-hydroxyethyl)-thiazole + H+ in the cytosol. thiaminase (EC 3.5.99.2), encoded by SQK_RS17420. MetaNetX MNXR5106.
- 4-Amino-5-hydroxymethyl-2-methylpyrimidine + ATP => 4-Amino-2-methyl-5-phosphomethylpyrimidine + ADP + H+ in the cytosol. hydroxymethylpyrimidine kinase (ATP) (EC 2.7.1.49), encoded by SQK_RS17460. MetaNetX MNXR2985.
- 4-Amino-2-methyl-5-phosphomethylpyrimidine + ATP => 2-Methyl-4-amino-5-hydroxymethylpyrimidine diphosphate + ADP in the cytosol. phosphomethylpyrimidine kinase (EC 2.7.4.7), encoded by 1157407.3.2580_18.peg. MetaNetX MNXR69768.
- 4-Methyl-5-(2-hydroxyethyl)-thiazole + ATP => 4-Methyl-5-(2-phosphoethyl)-thiazole + ADP + H+ in the cytosol. hydroxyethylthiazole kinase (EC 2.7.1.50), encoded by SQK_RS17470. MetaNetX MNXR2946.